Glutamate metabolism in an organism or community that the file does not name
Subsystem of R. opacus PD630 (LBLQMM/RhodococcusGSM), a genome-scale metabolic model of an organism or community that the file does not name. It holds 8 reactions and 22 genes.
The model file names no subsystems; reactions are grouped by the subsystem or pathway that their identifiers have in BiGG, VMH, KEGG or MetaCyc, so a group may be only a fragment of its pathway.

1. Glutaminase, EC 1.4.1.13, 1.4.7.1, 3.5.1.2
   L-Glutamine + H2O => L-Glutamate + Ammonium  (periplasm)
   Genes: WP_005245583.1

2. Glutamine synthetase, EC 6.3.1.2
   ATP + L-Glutamate + Ammonium => ADP + L-Glutamine + H+ + Phosphate  (cytosol)
   Genes: WP_025433328.1 or (WP_005246580.1 and WP_005247755.1 and WP_005247775.1 and WP_025433050.1)

3. Glutaminase, EC 1.4.1.13, 1.4.7.1, 3.5.1.2
   L-Glutamine + H2O => L-Glutamate + Ammonium  (cytosol)
   Genes: WP_005240884.1 or WP_005245583.1

4. Glutamate Decarboxylase, EC 4.1.1.15
   L-Glutamate + H+ => 4-Aminobutanoate + CO2  (cytosol)
   Genes: WP_005239357.1

5. Glutamate dehydrogenase  NAD, EC 1.4.1.2, 1.4.1.3, 1.4.1.4
   L-Glutamate + H2O + NAD+ => 2-Oxoglutarate + H+ + NADH + Ammonium  (cytosol)
   Genes: WP_005241423.1 or WP_005242136.1 or WP_005248237.1 or WP_005250093.1

6. Glutamate dehydrogenase (NADP), EC 1.4.1.13, 1.4.1.3, 1.4.1.4
   L-Glutamate + H2O + NADP+ <=> 2-Oxoglutarate + H+ + NADPH + Ammonium  (cytosol)
   Genes: WP_005241423.1 or WP_005248256.1 or WP_005250093.1

7. Glutamate synthase  NADH2, EC 1.4.1.14
   2-Oxoglutarate + L-Glutamine + H+ + NADH => 2 L-Glutamate + NAD+  (cytosol)
   Genes: WP_005250834.1 or WP_005252414.1 or WP_005252421.1 or (WP_005252421.1 and WP_025433095.1)

8. Glutamate synthase (NADPH), EC 1.4.1.13
   2-Oxoglutarate + L-Glutamine + H+ + NADPH => 2 L-Glutamate + NADP+  (cytosol)
   Genes: WP_005246031.1 or WP_005252414.1 or (WP_005246031.1 and WP_005252414.1) or (WP_005248272.1 and WP_005250836.1) or (WP_005249055.1 and WP_025431556.1)

Genes: WP_025433328.1, WP_005246580.1, WP_005247755.1, WP_005247775.1, WP_025433050.1, WP_005239357.1, WP_005241423.1, WP_005242136.1, WP_005248237.1, WP_005250093.1, WP_005248256.1, WP_005240884.1, WP_005245583.1, WP_005250834.1, WP_005252414.1, WP_005252421.1, WP_025433095.1, WP_005246031.1, WP_005248272.1, WP_005250836.1, WP_005249055.1, WP_025431556.1